Organism: Bos taurus
Category: Metabolic

Summary
A triglyceride (TG, triacylglycerol, TAG, or triacylglyceride) is an ester derived from glycerol and three fatty acids. Triglycerides are the main constituents of body fat in humans and other animals, as well as vegetable fat. They are also present in the blood to enable the bidirectional transference of adipose fat and blood glucose from the liver, and are a major component of human skin oils (Wikipedia). De novo biosynthesis of triglycerides is also known as the phosphatidic acid pathway, and it is mainly associated with the liver and adipose tissue. All membrane-localized enzymes are coloured dark green in the image. First, dihydroxyacetone phosphate (or glycerone phosphate) from glycolysis is used by the cytosolic enzyme glycerol-3-phosphate dehydrogenase [NAD(+)] to synthesize sn-glycerol 3-phosphate. Second, the mitochondrial outer membrane enzyme glycerol-3-phosphate acyltransferase esterifies an acyl-group to the sn-1 position of sn-glycerol 3-phosphate to form 1-acyl-sn-glycerol 3-phosphate (lysophosphatidic acid or LPA). The next three steps are localized to the endoplasmic reticulum membrane. The enzyme 1-acyl-sn-glycerol-3-phosphate acyltransferase converts LPA into phosphatidic acid (1,2-diacyl-sn-glycerol 3-phosphate) by esterifying an acyl-group to the sn-2 position of the glycerol backbone. Next, magnesium-dependent phosphatidate phosphatase catalyzes the conversion of phosphatidic acid into diacylglycerol. Last, the enzyme diacylglycerol O-acyltransferase synthesizes triacylglycerol from diacylglycerol and a fatty acyl-CoA.

Proteins
Glycerol-3-phosphate dehydrogenase [NAD(+)], cytoplasmic (GPD1, Q5EA88); Dihydroxyacetone phosphate acyltransferase (GNPAT, A4IF87); Lipin 1 (LPIN1, E1BPE8); Diacylglycerol O-acyltransferase 1 (DGAT1, Q8MK44); 1-acyl-sn-glycerol-3-phosphate acyltransferase alpha (AGPAT1, Q95JH2)

Metabolites
Coenzyme A; DG(14:1(9Z)/18:2(9Z,12Z)/0:0); Dihydroxyacetone phosphate; Docosanoyl-CoA; Glycerol 3-phosphate; Hydrogen Ion; LPA(14:1(9Z)/0:0); Linoleoyl-CoA; Myristoleoyl-CoA; NAD; NADH; PA(14:1(9Z)/18:2(9Z,12Z)); Phosphate; TG(14:1(9Z)/18:2(9Z,12Z)/22:0); Water

Steps
1. NADH + Dihydroxyacetone phosphate + Hydrogen Ion => NAD + Glycerol 3-phosphate; catalyst: Glycerol-3-phosphate dehydrogenase [NAD(+)], cytoplasmic (GPD1)
2. Myristoleoyl-CoA + Glycerol 3-phosphate => Coenzyme A + LPA(14:1(9Z)/0:0); catalyst: Dihydroxyacetone phosphate acyltransferase (GNPAT)
3. Transport: LPA(14:1(9Z)/0:0) [Mitochondrial Outer Membrane] => LPA(14:1(9Z)/0:0) [Endoplasmic Reticulum Membrane]
4. Linoleoyl-CoA + LPA(14:1(9Z)/0:0) => Coenzyme A + PA(14:1(9Z)/18:2(9Z,12Z)); catalyst: 1-acyl-sn-glycerol-3-phosphate acyltransferase alpha (AGPAT1)
5. Water + PA(14:1(9Z)/18:2(9Z,12Z)) => DG(14:1(9Z)/18:2(9Z,12Z)/0:0) + Phosphate; catalyst: Lipin 1 (LPIN1)
6. Docosanoyl-CoA + DG(14:1(9Z)/18:2(9Z,12Z)/0:0) => Coenzyme A + TG(14:1(9Z)/18:2(9Z,12Z)/22:0); catalyst: Diacylglycerol O-acyltransferase 1 (DGAT1)

Linked pathways
Glycolysis via Dihydroxyacetone phosphate

Pathway: De Novo Triacylglycerol Biosynthesis TG(14:1(9Z)/18:2(9Z,12Z)/22:0) (SMP0073274, PW074290)